Clostridium tetani E88 (ModelSEED/ProjectNotebooks), a genome-scale metabolic model of Clostridium tetani E88: subsystems with one or two reactions
The model file names no subsystems; reactions are grouped by the subsystem or pathway that their identifiers have in BiGG, VMH, KEGG or MetaCyc, so a group may be only a fragment of its pathway.

Lipoic acid metabolism
- Lipoate + H+ + ATP <-> PPi + Lipoyl-AMP in the cytosol. ATP:lipoate adenylyltransferase (EC 2.7.7.63), encoded by peg_1832.

Phosphonate and phosphinate metabolism
- Pyruvate + Ciliatine <-> Phosphonoacetaldehyde + L-Alanine in the cytosol. (2-Aminoethyl)phosphonate:pyruvate aminotransferase (EC 2.6.1.37), encoded by peg_1520.

Biotin metabolism
- Biotinyl-5-AMP + PPi -> H+ + ATP + BIOT in the cytosol. Biotin:CoA ligase (AMP-forming) (EC 6.2.1.11, 6.3.4.10, 6.3.4.11), encoded by peg_735.
- CO2 + ATP + 7-8-Diaminononanoate -> Dethiobiotin + ADP + 3 H+ + Phosphate in the cytosol. 7,8-Diaminononanoate:carbon-dioxide cyclo-ligase (EC 6.3.3.3), encoded by peg_1663.

Citrate cycle (TCA cycle)
- L-Malate <-> Fumarate + H2O in the cytosol. (S)-Malate hydro-lyase (EC 4.2.1.2), encoded by peg_707 or peg_2306 or peg_2305.
- Pyruvate + ATP + H2CO3 <-> Oxaloacetate + ADP + H+ + Phosphate in the cytosol. Pyruvate:carbon-dioxide ligase (ADP-forming) (EC 6.4.1.1), encoded by peg_1992.

L-lysine biosynthesis I
- L-Aspartate4-semialdehyde + Pyruvate -> H+ + Dihydrodipicolinate + 2 H2O in the cytosol. L-Aspartate-4-semialdehyde hydro-lyase (adding pyruvate and (EC 4.2.1.52), encoded by peg_2057.

enterobacterial common antigen biosynthesis
- Undecaprenylphosphate + UDP-N-acetylglucosamine <-> UMP + Undecaprenyl diphospho N-acetyl-glucosamine in the cytosol. UDP-N-acetylglucosamine:undecaprenylphosphate N-acetylglucosamine -1-phosphate transferase (EC 2.7.8.33), encoded by peg_237.

Fructose and mannose metabolism
- D-fructose-1-phosphate <-> D-Glyceraldehyde + Glycerone-phosphate in the cytosol. D-Fructose 1-phosphate D-glyceraldehyde-3-phosphate-lyase (EC 4.1.2.13), encoded by peg_266.
- D-Mannose1-phosphate + GDP <-> H+ + Phosphate + GDP-mannose in the cytosol. GDP:D-mannose-1-phosphate guanylyltransferase (EC 2.7.7.22), encoded by peg_194.

Carbon fixation in photosynthetic organisms
- Glyceraldehyde3-phosphate + D-fructose-6-phosphate <-> D-Xylulose5-phosphate + D-Erythrose4-phosphate in the cytosol. D-Fructose 6-phosphate:D-glyceraldehyde-3-phosphate glycolaldehyde (EC 2.2.1.1), encoded by peg_1181.
- Sedoheptulose 1,7-bisphosphate <-> D-Erythrose4-phosphate + Glycerone-phosphate in the cytosol. Sedoheptulose 1,7-bisphosphate D-glyceraldehyde-3-phosphate-lyase (EC 4.1.2.-, 4.1.2.13), encoded by peg_266.

Tropane, piperidine and pyridine alkaloid biosynthesis
- 2-Aminoadipate 6-semialdehyde -> H+ + H2O + delta1-Piperideine-6-L-carboxylate in the cytosol. 2-Aminoadipate 6-semialdehyde (EC 1.4.1.18), spontaneous (no gene).

rubber biosynthesis
- Isopentenyldiphosphate + Farnesyldiphosphate -> PPi + trans,trans,cis-Geranylgeranyl diphosphate in the cytosol. Farnesyl diphosphate:Isopentenyl diphosphate farnesyl transferase (EC 2.5.1.-), encoded by peg_1206 or peg_1117.

glycerol degradation V
- Glycerone + Phosphoenolpyruvate <-> Pyruvate + Glycerone-phosphate in the cytosol. Phosphoenolpyruvate:glycerone phosphotransferase (EC 2.7.1.121), encoded by peg_1576 and peg_1578 and peg_1577.

Phenylalanine metabolism
- NAD + (3S)-3-Hydroxyadipyl-CoA <-> H+ + 3-Oxoadipyl-CoA + NADH in the cytosol. (S)-3-hydroxyacyl-CoA:NAD+ oxidoreductase (EC 1.1.1.157, 1.1.1.35), encoded by peg_2174.
- NAD + Acetaldehyde + CoA <-> H+ + NADH + Acetyl-CoA in the cytosol. acetaldehyde:NAD+ oxidoreductase (CoA-acetylating) (EC 1.2.1.10), encoded by peg_1211.

Taurine and hypotaurine metabolism
- H+ + Phosphate + Acetyl-CoA <-> Acetylphosphate + CoA in the cytosol. Acetyl-CoA:orthophosphate acetyltransferase (EC 2.3.1.8), encoded by peg_1092.
- H+ + Acetate + ATP <-> ADP + Acetylphosphate in the cytosol. ATP:acetate phosphotransferase (EC 2.7.2.1, 2.7.2.15), encoded by peg_1093.

Fatty Acid Degradation
- 2 Acetyl-CoA <-> Acetoacetyl-CoA + CoA in the cytosol. Acetyl-CoA:acetyl-CoA C-acetyltransferase (EC 2.3.1.9), encoded by peg_239.
- NAD + (S)-3-Hydroxybutyryl-CoA <-> H+ + Acetoacetyl-CoA + NADH in the cytosol. (S)-3-Hydroxybutanoyl-CoA:NAD+ oxidoreductase (EC 1.1.1.211, 1.1.1.35), encoded by peg_2174.

Naphthalene degradation
- Fumarate + 2-Methylnaphthalene -> Naphthyl-2-methyl-succinic acid in the cytosol. rxn04712 (EC 4.1.99.-), encoded by peg_777.
- Succinyl-CoA + Naphthyl-2-methyl-succinic acid <-> Naphthyl-2-methyl-succinyl-CoA + Succinate in the cytosol. rxn04713 (EC 2.8.3.-), encoded by peg_392.

L-leucine degradation I
- NAD + CoA + 4MOP <-> Isovaleryl-CoA + CO2 + NADH in the cytosol. 4-Methyl-2-oxopentanoate:NAD+ oxidoreductase (EC 1.2.1.25), encoded by GAP.

Valine, leucine and isoleucine biosynthesis
- H+ + 2-isopropyl-3-oxosuccinate -> CO2 + 4MOP in the cytosol. 2-Oxo-4-methyl-3-carboxypentanoate decarboxylation, spontaneous (no gene).

poly(ribitol phosphate) wall teichoic acid biosynthesis I (B. subtilis)
- UDP-N-acetyl-D-mannosamine + Undecaprenyl diphospho N-acetyl-glucosamine <-> UDP + N-Acetyl-beta-D-mannosaminyl-1,4-N-acetyl-D- glucosaminyldiphosphoundecaprenol in the cytosol. UDP-N-acetyl-D-mannosamine:N-acetyl-beta-D- (EC 2.4.1.187), encoded by peg_2019.

Benzoate degradation
- (S)-3-Hydroxybutyryl-CoA + NADP <-> H+ + Acetoacetyl-CoA + NADPH in the cytosol. (S)-3-Hydroxybutanoyl-CoA:NADP+ oxidoreductase (EC 1.1.1.157), encoded by peg_2174.

Aminobenzoate degradation
- 4-Nitrophenyl phosphate + H2O -> H+ + Phosphate + PNP in the cytosol. 4-Nitrophenyl phosphate phosphohydrolase (EC 3.1.3.1, 3.1.3.2, 3.1.3.41), encoded by peg_551.

Glyoxylate and dicarboxylate metabolism
- (R)-3-Hydroxybutanoyl-CoA <-> Crotonyl-CoA + H2O in the cytosol. (3R)-3-Hydroxybutanoyl-CoA hydro-lyase (EC 4.2.1.55), encoded by peg_393 or peg_2178.
- Tartrate -> Oxaloacetate + H2O in the cytosol. (R,R)-Tartrate hydro-lyase (EC 4.2.1.32), encoded by peg_2306 and peg_2305.

ophiobolin F biosynthesis
- Isopentenyldiphosphate + Geranylgeranyl diphosphate -> PPi + pendp in the cytosol. GGTT (EC 2.5.1.81), encoded by peg_1409 or peg_896.

superpathway of histidine, purine, and pyrimidine biosynthesis
- S-Dihydroorotate + Ubiquinone-8 -> Ubiquinol-8 + Orotate in the cytosol. dihydoorotic acid dehydrogenase (quinone8) (EC 1.3.3.1, 1.3.5.2), encoded by peg_2137 or peg_806 or peg_807 or peg_2138.

D-Alanine metabolism
- L-Alanine <-> D-Alanine in the cytosol. L-Alanine racemase (EC 5.1.1.1), encoded by peg_2259.
- 2 D-Alanine + ATP -> ADP + H+ + Phosphate + Ala-Ala in the cytosol. D-AlanineD-Alanine ligase (ADP-forming) (EC 6.3.2.4), encoded by peg_573 or peg_219.

pentose phosphate pathway (oxidative branch) I
- D-glucose-6-phosphate + NADP <-> 6-phospho-D-glucono-1-5-lactone + H+ + NADPH in the cytosol. D-Glucose-6-phosphate:NADP+ 1-oxoreductase (EC 1.1.1.363, 1.1.1.49), encoded by peg_1667.

pyruvate fermentation to hexanol (engineered)
- (2E)-Hexenoyl-CoA + H+ + NADH -> NAD + Hexanoyl-CoA in the cytosol. acyl-CoA dehydrogenase (hexanoyl-CoA) (EC 1.3.1.44), encoded by peg_1231 or peg_1868.

Pentose and glucuronate interconversions
- UTP + Glucose-1-phosphate <-> PPi + UDP-glucose in the cytosol. UTP:alpha-D-glucose-1-phosphate uridylyltransferase (EC 2.7.7.9), encoded by peg_2035.

aerobic respiration I (cytochrome c)
- Succinate + Ubiquinone-8 <-> Ubiquinol-8 + Fumarate in the cytosol. succinate dehydrogenase (irreversible) (EC 1.3.5.1, 1.3.99.1), encoded by peg_1330 or peg_694 or peg_1650 or peg_1358.

superoxide radicals degradation
- 2 O2- -> O2 + H2O2 in the cytosol. Superoxide:superoxide oxidoreductase (EC 1.15.1.1), encoded by peg_95.

Streptomycin biosynthesis
- NAD + L-Inositol <-> H+ + NADH + 2-Inosose in the cytosol. myo-Inositol:NAD+ 2-oxidoreductase (EC 1.1.1.18), encoded by peg_421 and peg_419.

Glutathione metabolism
- Cys-Gly + H2O <-> Glycine + L-Cysteine in the cytosol. membrane alanyl aminopeptidase (EC 3.4.11.1, 3.4.11.2, 3.4.11.23), encoded by peg_2078 or peg_1422 or peg_2324 or peg_1669.

superpathway of phospholipid biosynthesis I (bacteria)
- strcoa + Glycerol-3-phosphate -> 1-octadecanoyl-sn-glycerol 3-phosphate + CoA in the cytosol. stearoyl-glycerol-3-phosphate O-acyltransferase (EC 2.3.1.15), encoded by peg_1095.

Carbon fixation pathways in prokaryotes
- FAD + Succinate <-> Fumarate + FADH2 in the cytosol. Succinate:(acceptor) oxidoreductase (EC 1.3.99.1), encoded by peg_1330 or peg_694 or peg_1650 or peg_1358.

Tryptophan metabolism
- H2O + L-Tryptophan -> Pyruvate + indol + NH3 in the cytosol. L-Tryotophan indole-lyase (deaminating) (EC 4.1.99.1), encoded by peg_1349 or peg_701.

beta-Alanine metabolism
- beta-Alanine + ATP + Pantoate -> PPi + AMP + PAN in the cytosol. (R)-Pantoate:beta-alanine ligase (AMP-forming) (EC 6.3.2.1), encoded by GAP.

sedoheptulose bisphosphate bypass
- Sedoheptulose7-phosphate + ATP <-> ADP + Sedoheptulose 1,7-bisphosphate in the cytosol. ATP:Sedoheptulose 7-phosphate 1-phosphotransferase (EC 2.7.1.11), encoded by peg_2238.

ATP biosynthesis
- 4 H+ [extracellular space] + ADP [cytosol] + Phosphate [cytosol] <-> 3 H+ [cytosol] + H2O [cytosol] + ATP [cytosol]. ATP synthase (four protons for one ATP) (EC 3.6.3.14, 7.1.2.2), encoded by peg_2091.

(aminomethyl)phosphonate degradation
- PPi + H2O -> 2 H+ + 2 Phosphate in the cytosol. Pyrophosphate phosphohydrolase (EC 3.6.1.1), encoded by peg_1474.

aminopropanol phosphate biosynthesis II
- L-2-Amino-acetoacetate + H+ -> Aminoacetone + CO2 in the cytosol. L-2-amino-3-oxobutanoate decarboxylation (spontaneous), spontaneous (no gene).

glycerol degradation I
- Glycerol [cytosol] <-> Glycerol [extracellular space]. glycerol transport in/out via diffusion reversible, encoded by peg_1787.

Biosynthesis of siderophore group nonribosomal peptides
- Isochorismate -> SALC + Pyruvate in the cytosol. rxn04454 (EC 4.2.99.21), encoded by peg_777.